Pathway: Sulfur cycle - Syngnathus scovelli (Gulf pipefish)
KEGG pathway sscv01320
Organism: Syngnathus scovelli (Gulf pipefish) (Eukaryotes > Animals > Fishes > other Teleostei)
The steps and any description are KEGG's general ones. This genome's genes are matched to them by orthology.
Class: Pathway map

Reactions
* Sulfate => Adenylyl sulfate. ATP + Sulfate <=> Diphosphate + Adenylyl sulfate (R00529, EC 2.7.7.4). Catalysed by 3'-phosphoadenosine 5'-phosphosulfate synthase: papss1 (125968423), 125978307.
* Adenylyl sulfate => 3'-Phosphoadenylyl sulfate. ATP + Adenylyl sulfate <=> ADP + 3'-Phosphoadenylyl sulfate (R00509, EC 2.7.1.25). Catalysed by 3'-phosphoadenosine 5'-phosphosulfate synthase: papss1, 125978307.
